Aromatic Compounds Degradation, B Ketoadipate pathway in an organism or community that the file does not name
Subsystem of pseudomonas_carveme (bnsb-lab-iith/NAViFluX), a genome-scale metabolic model of an organism or community that the file does not name. It holds 16 reactions and 22 genes.
The model file names no subsystems; reactions are grouped by the subsystem or pathway that their identifiers have in BiGG, VMH, KEGG or MetaCyc, so a group may be only a fragment of its pathway.

1. 4 hydroxybenzoate NADPHoxygen oxidoreductase  3 hydroxylating, EC 1.14.13.2, 1.14.13.33
   4-Hydroxybenzoate + H+ + Nicotinamide adenine dinucleotide phosphate - reduced + O2 => 3,4-Dihydroxybenzoate + H2O + Nicotinamide adenine dinucleotide phosphate  (cytosol)
   Genes: NP_248938.1

2. Protocatechuate 3 4 dioxygenase, EC 1.13.11.3
   3,4-Dihydroxybenzoate + O2 => Cis,cis-Butadiene-1,2,4-tricarboxylate + 2 H+  (cytosol)
   Genes: NP_248843.1 and NP_248844.1

3. 3 carboxy cis cis muconate cycloisomerase, EC 5.5.1.2
   Cis,cis-Butadiene-1,2,4-tricarboxylate + H+ => 4-Carboxymuconolactone  (cytosol)
   Genes: NP_248921.1

4. 4-CARBOXYMUCONOLACTONE-DECARBOXYLASE-RXN, EC 4.1.1.44
   4-Carboxymuconolactone + H+ => 5-Oxo-4,5-dihydrofuran-2-acetate + CO2  (cytosol)
   Genes: NP_248923.1 or NP_253176.1

5. Mucolactone isomerase, EC 5.3.3.4
   Mucolactone <=> 5-Oxo-4,5-dihydrofuran-2-acetate  (cytosol)
   Genes: NP_251198.1

6. 3-oxoadipate enol-lactone hydrolase, EC 3.1.1.24
   5-Oxo-4,5-dihydrofuran-2-acetate + H2O => 3-Oxoadipate + H+  (cytosol)
   Genes: NP_248922.1 or NP_251435.1

7. 3-oxoadipate CoA-transferase, EC 2.8.3.6
   3-Oxoadipate + Succinyl-CoA => 3-Oxoadipyl-CoA + Succinate  (cytosol)

8. Benzoate 1,2-dioxygenase, EC 1.14.12.10
   Benzoate + H+ + Nicotinamide adenine dinucleotide - reduced + O2 => Cis-1,2-Dihydroxycyclohexa-3,5-diene-1-carboxylate + Nicotinamide adenine dinucleotide  (cytosol)
   Genes: (NP_250773.1 and NP_251204.1) or (NP_251206.1 and NP_251207.1 and NP_251208.1)

9. 1,2-dihydrodihydroxybenzoate dehydrogenase, EC 1.3.1.25
   Cis-1,2-Dihydroxycyclohexa-3,5-diene-1-carboxylate + Nicotinamide adenine dinucleotide => Catechol + CO2 + Nicotinamide adenine dinucleotide - reduced  (cytosol)
   Genes: NP_251205.1

10. Catechol 1,2-dioxygenase;, EC 1.13.11.1
   Catechol + O2 => Cis,cis-Muconate + 2 H+  (cytosol)
   Genes: NP_251197.1

11. Muconate cycloisomerase, EC 5.5.1.1
   Cis,cis-Muconate + H+ <=> Mucolactone  (cytosol)
   Genes: NP_251199.1

12. Coniferyl alcohol dehydrogenase
   Coniferol + Nicotinamide adenine dinucleotide => Coniferyl aldehyde + H+ + Nicotinamide adenine dinucleotide - reduced  (cytosol)
   Genes: NP_250965.1

13. Coniferyl aldehyde dehydrogenase, EC 1.2.1.68
   Coniferyl aldehyde + H2O + Nicotinamide adenine dinucleotide => Ferulate + 2 H+ + Nicotinamide adenine dinucleotide - reduced  (cytosol)
   Genes: NP_249057.1

14. Dehydroshikimate dehydratase, EC 4.2.1.118
   3-Dehydroshikimate => 3,4-Dihydroxybenzoate + H2O  (cytosol)
   Genes: NP_248933.1

15. VanillinNAD oxidoreductase, EC 1.2.1.67
   H2O + Nicotinamide adenine dinucleotide + Vanillin => 2 H+ + Nicotinamide adenine dinucleotide - reduced + Vanillate  (cytosol)

16. Vanillateoxygen oxidoreductase  demethylating, EC 1.14.13.82
   H+ + Nicotinamide adenine dinucleotide - reduced + O2 + Vanillate => 3,4-Dihydroxybenzoate + Formaldehyde + H2O + Nicotinamide adenine dinucleotide  (cytosol)
   Genes: NP_253591.1 and NP_253592.1